# Metabolic pathways - Poecilia formosa (Amazon molly) (part 1 of 14)
KEGG pathway pfor01100
Organism: Poecilia formosa (Amazon molly) (Eukaryotes > Animals > Fishes > other Teleostei)
The steps and any description are KEGG's general ones. This genome's genes are matched to them by orthology.
Class: Pathway map

[Fatty acid biosynthesis, elongation (module M00083, complete in this genome)]
Step 1: Acetyl-[acyl-carrier protein] + Malonyl-[acyl-carrier protein] <=> Acetoacetyl-[acp]. Acetyl-[acyl-carrier protein] + Malonyl-[acyl-carrier protein] <=> Acetoacetyl-[acp] + CO2 + Acyl-carrier protein (R04355, EC 2.3.1.179, 2.3.1.85). Catalysed by fatty acid synthase, animal type: fasn (103142568); 3-oxoacyl-[acyl-carrier-protein] synthase II: oxsm (103142398).
Step 2: Acetoacetyl-[acp] <=> (3R)-3-Hydroxybutanoyl-[acyl-carrier protein]. (3R)-3-Hydroxybutanoyl-[acyl-carrier protein] + NADP+ <=> Acetoacetyl-[acp] + NADPH + H+ (R04533, EC 2.3.1.85, 1.1.1.-). Catalysed by fatty acid synthase, animal type: fasn; carbonyl reductase 4 / 3-oxoacyl-[acyl-carrier protein] reductase beta subunit: cbr4 (103137137).
Step 3: (3R)-3-Hydroxybutanoyl-[acyl-carrier protein] <=> But-2-enoyl-[acyl-carrier protein]. (3R)-3-Hydroxybutanoyl-[acyl-carrier protein] <=> But-2-enoyl-[acyl-carrier protein] + H2O (R04428, EC 2.3.1.85). Catalysed by fatty acid synthase, animal type: fasn.
Step 4: But-2-enoyl-[acyl-carrier protein] <=> Butyryl-[acp]. Butyryl-[acp] + NADP+ <=> But-2-enoyl-[acyl-carrier protein] + NADPH + H+ (R04430, EC 2.3.1.85, 1.3.1.-). Catalysed by fatty acid synthase, animal type: fasn; mitochondrial enoyl-[acyl-carrier protein] reductase / trans-2-enoyl-CoA reductase: mecr (103141562).
Step 5: Butyryl-[acp] + Malonyl-[acyl-carrier protein] <=> 3-Oxohexanoyl-[acp]. Butyryl-[acp] + Malonyl-[acyl-carrier protein] <=> 3-Oxohexanoyl-[acp] + CO2 + Acyl-carrier protein (R04952, EC 2.3.1.179, 2.3.1.85). Catalysed by fatty acid synthase, animal type: fasn; 3-oxoacyl-[acyl-carrier-protein] synthase II: oxsm.
Step 6: 3-Oxohexanoyl-[acp] <=> (3R)-3-Hydroxyhexanoyl-[acyl-carrier protein]. (3R)-3-Hydroxyhexanoyl-[acyl-carrier protein] + NADP+ <=> 3-Oxohexanoyl-[acp] + NADPH + H+ (R04953, EC 2.3.1.85, 1.1.1.-). Catalysed by fatty acid synthase, animal type: fasn; carbonyl reductase 4 / 3-oxoacyl-[acyl-carrier protein] reductase beta subunit: cbr4.
Step 7: (3R)-3-Hydroxyhexanoyl-[acyl-carrier protein] <=> trans-Hex-2-enoyl-[acp]. (3R)-3-Hydroxyhexanoyl-[acyl-carrier protein] <=> trans-Hex-2-enoyl-[acp] + H2O (R04954, EC 2.3.1.85). Catalysed by fatty acid synthase, animal type: fasn.
Step 8: trans-Hex-2-enoyl-[acp] <=> Hexanoyl-[acp]. Hexanoyl-[acp] + NADP+ <=> trans-Hex-2-enoyl-[acp] + NADPH + H+ (R04956, EC 2.3.1.85, 1.3.1.-). Catalysed by fatty acid synthase, animal type: fasn; mitochondrial enoyl-[acyl-carrier protein] reductase / trans-2-enoyl-CoA reductase: mecr.
Step 9: Hexanoyl-[acp] + Malonyl-[acyl-carrier protein] <=> 3-Oxooctanoyl-[acp]. Hexanoyl-[acp] + Malonyl-[acyl-carrier protein] <=> 3-Oxooctanoyl-[acp] + CO2 + Acyl-carrier protein (R04957, EC 2.3.1.179, 2.3.1.85). Catalysed by fatty acid synthase, animal type: fasn; 3-oxoacyl-[acyl-carrier-protein] synthase II: oxsm.
Step 10: 3-Oxooctanoyl-[acp] <=> (3R)-3-Hydroxyoctanoyl-[acyl-carrier protein]. (3R)-3-Hydroxyoctanoyl-[acyl-carrier protein] + NADP+ <=> 3-Oxooctanoyl-[acp] + NADPH + H+ (R04536, EC 2.3.1.85, 1.1.1.-). Catalysed by fatty acid synthase, animal type: fasn; carbonyl reductase 4 / 3-oxoacyl-[acyl-carrier protein] reductase beta subunit: cbr4.
Step 11: (3R)-3-Hydroxyoctanoyl-[acyl-carrier protein] <=> trans-Oct-2-enoyl-[acp]. (3R)-3-Hydroxyoctanoyl-[acyl-carrier protein] <=> trans-Oct-2-enoyl-[acp] + H2O (R04537, EC 2.3.1.85). Catalysed by fatty acid synthase, animal type: fasn.
Step 12: trans-Oct-2-enoyl-[acp] <=> Octanoyl-[acp]. Octanoyl-[acp] + NADP+ <=> trans-Oct-2-enoyl-[acp] + NADPH + H+ (R04959, EC 2.3.1.85, 1.3.1.-). Catalysed by fatty acid synthase, animal type: fasn; mitochondrial enoyl-[acyl-carrier protein] reductase / trans-2-enoyl-CoA reductase: mecr.
Step 13: Octanoyl-[acp] + Malonyl-[acyl-carrier protein] <=> 3-Oxodecanoyl-[acp]. Octanoyl-[acp] + Malonyl-[acyl-carrier protein] <=> 3-Oxodecanoyl-[acp] + CO2 + Acyl-carrier protein (R04960, EC 2.3.1.179, 2.3.1.85). Catalysed by fatty acid synthase, animal type: fasn; 3-oxoacyl-[acyl-carrier-protein] synthase II: oxsm.
Step 14: 3-Oxodecanoyl-[acp] <=> (3R)-3-Hydroxydecanoyl-[acyl-carrier protein]. (3R)-3-Hydroxydecanoyl-[acyl-carrier protein] + NADP+ <=> 3-Oxodecanoyl-[acp] + NADPH (R04534, EC 2.3.1.85, 1.1.1.-). Catalysed by fatty acid synthase, animal type: fasn; carbonyl reductase 4 / 3-oxoacyl-[acyl-carrier protein] reductase beta subunit: cbr4.
Step 15: (3R)-3-Hydroxydecanoyl-[acyl-carrier protein] <=> trans-Dec-2-enoyl-[acp]. (3R)-3-Hydroxydecanoyl-[acyl-carrier protein] <=> trans-Dec-2-enoyl-[acp] + H2O (R04535, EC 2.3.1.85). Catalysed by fatty acid synthase, animal type: fasn.
Step 16: trans-Dec-2-enoyl-[acp] <=> Decanoyl-[acp]. Decanoyl-[acp] + NADP+ <=> trans-Dec-2-enoyl-[acp] + NADPH + H+ (R04962, EC 2.3.1.85, 1.3.1.-). Catalysed by fatty acid synthase, animal type: fasn; mitochondrial enoyl-[acyl-carrier protein] reductase / trans-2-enoyl-CoA reductase: mecr.
Step 17: Decanoyl-[acp] + Malonyl-[acyl-carrier protein] <=> 3-Oxododecanoyl-[acp]. Decanoyl-[acp] + Malonyl-[acyl-carrier protein] <=> 3-Oxododecanoyl-[acp] + CO2 + Acyl-carrier protein (R04963, EC 2.3.1.179, 2.3.1.85). Catalysed by fatty acid synthase, animal type: fasn; 3-oxoacyl-[acyl-carrier-protein] synthase II: oxsm.
Step 18: 3-Oxododecanoyl-[acp] <=> (3R)-3-Hydroxydodecanoyl-[acyl-carrier protein]. (3R)-3-Hydroxydodecanoyl-[acyl-carrier protein] + NADP+ <=> 3-Oxododecanoyl-[acp] + NADPH + H+ (R04964, EC 2.3.1.85, 1.1.1.-). Catalysed by fatty acid synthase, animal type: fasn; carbonyl reductase 4 / 3-oxoacyl-[acyl-carrier protein] reductase beta subunit: cbr4.
Step 19: (3R)-3-Hydroxydodecanoyl-[acyl-carrier protein] <=> trans-Dodec-2-enoyl-[acp]. (3R)-3-Hydroxydodecanoyl-[acyl-carrier protein] <=> trans-Dodec-2-enoyl-[acp] + H2O (R04965, EC 2.3.1.85). Catalysed by fatty acid synthase, animal type: fasn.
Step 20: trans-Dodec-2-enoyl-[acp] <=> Dodecanoyl-[acyl-carrier protein]. Dodecanoyl-[acyl-carrier protein] + NADP+ <=> trans-Dodec-2-enoyl-[acp] + NADPH + H+ (R04725, EC 2.3.1.85, 1.3.1.-). Catalysed by fatty acid synthase, animal type: fasn; mitochondrial enoyl-[acyl-carrier protein] reductase / trans-2-enoyl-CoA reductase: mecr.
Step 21: Dodecanoyl-[acyl-carrier protein] + Malonyl-[acyl-carrier protein] <=> 3-Oxotetradecanoyl-[acp]. Dodecanoyl-[acyl-carrier protein] + Malonyl-[acyl-carrier protein] <=> 3-Oxotetradecanoyl-[acp] + CO2 + Acyl-carrier protein (R04726, EC 2.3.1.179, 2.3.1.85). Catalysed by fatty acid synthase, animal type: fasn; 3-oxoacyl-[acyl-carrier-protein] synthase II: oxsm.
Step 22: 3-Oxotetradecanoyl-[acp] <=> (3R)-3-Hydroxytetradecanoyl-[acyl-carrier protein]. (3R)-3-Hydroxytetradecanoyl-[acyl-carrier protein] + NADP+ <=> 3-Oxotetradecanoyl-[acp] + NADPH + H+ (R04566, EC 2.3.1.85, 1.1.1.-). Catalysed by fatty acid synthase, animal type: fasn; carbonyl reductase 4 / 3-oxoacyl-[acyl-carrier protein] reductase beta subunit: cbr4.
Step 23: (3R)-3-Hydroxytetradecanoyl-[acyl-carrier protein] <=> trans-Tetradec-2-enoyl-[acp]. (3R)-3-Hydroxytetradecanoyl-[acyl-carrier protein] <=> trans-Tetradec-2-enoyl-[acp] + H2O (R04568, EC 2.3.1.85). Catalysed by fatty acid synthase, animal type: fasn.
Step 24: trans-Tetradec-2-enoyl-[acp] <=> Tetradecanoyl-[acp]. Tetradecanoyl-[acp] + NADP+ <=> trans-Tetradec-2-enoyl-[acp] + NADPH + H+ (R04967, EC 2.3.1.85, 1.3.1.-). Catalysed by fatty acid synthase, animal type: fasn; mitochondrial enoyl-[acyl-carrier protein] reductase / trans-2-enoyl-CoA reductase: mecr.
Step 25: Tetradecanoyl-[acp] + Malonyl-[acyl-carrier protein] <=> 3-Oxohexadecanoyl-[acp]. Tetradecanoyl-[acp] + Malonyl-[acyl-carrier protein] <=> 3-Oxohexadecanoyl-[acp] + CO2 + Acyl-carrier protein (R04968, EC 2.3.1.179, 2.3.1.85). Catalysed by fatty acid synthase, animal type: fasn; 3-oxoacyl-[acyl-carrier-protein] synthase II: oxsm.
Step 26: 3-Oxohexadecanoyl-[acp] <=> (3R)-3-Hydroxypalmitoyl-[acyl-carrier protein]. (3R)-3-Hydroxypalmitoyl-[acyl-carrier protein] + NADP+ <=> 3-Oxohexadecanoyl-[acp] + NADPH + H+ (R04543, EC 2.3.1.85, 1.1.1.-). Catalysed by fatty acid synthase, animal type: fasn; carbonyl reductase 4 / 3-oxoacyl-[acyl-carrier protein] reductase beta subunit: cbr4.
Step 27: (3R)-3-Hydroxypalmitoyl-[acyl-carrier protein] <=> trans-Hexadec-2-enoyl-[acp]. (3R)-3-Hydroxypalmitoyl-[acyl-carrier protein] <=> trans-Hexadec-2-enoyl-[acp] + H2O (R04544, EC 2.3.1.85). Catalysed by fatty acid synthase, animal type: fasn.
Step 28: trans-Hexadec-2-enoyl-[acp] <=> Hexadecanoyl-[acp]. Hexadecanoyl-[acp] + NADP+ <=> trans-Hexadec-2-enoyl-[acp] + NADPH + H+ (R04970, EC 2.3.1.85, 1.3.1.-). Catalysed by fatty acid synthase, animal type: fasn; mitochondrial enoyl-[acyl-carrier protein] reductase / trans-2-enoyl-CoA reductase: mecr.

[beta-Oxidation (module M00087, complete in this genome)]
Step 1: Palmitoyl-CoA <=> trans-Hexadec-2-enoyl-CoA. Palmitoyl-CoA + FAD <=> trans-Hexadec-2-enoyl-CoA + FADH2 (R01279, EC 1.3.3.6, 1.3.8.7, 1.3.8.8, 1.3.8.9). Catalysed by acyl-CoA oxidase: acox3 (103148850), acox1 (103153199); acyl-CoA dehydrogenase: acadm (103148586); long-chain-acyl-CoA dehydrogenase: acadl (103139182); very long chain acyl-CoA dehydrogenase: acadvl (103137528).
Step 2: trans-Hexadec-2-enoyl-CoA <=> (S)-3-Hydroxyhexadecanoyl-CoA. (S)-3-Hydroxyhexadecanoyl-CoA <=> trans-Hexadec-2-enoyl-CoA + H2O (R04738, EC 4.2.1.17). Catalysed by enoyl-CoA hydratase: echs1 (103134036); enoyl-CoA hydratase / 3-hydroxyacyl-CoA dehydrogenase / 3,2-trans-enoyl-CoA isomerase: ehhadh (103150606); enoyl-CoA hydratase / long-chain 3-hydroxyacyl-CoA dehydrogenase: hadhab (103148343).
Step 3: (S)-3-Hydroxyhexadecanoyl-CoA <=> 3-Oxopalmitoyl-CoA. (S)-3-Hydroxyhexadecanoyl-CoA + NAD+ <=> 3-Oxopalmitoyl-CoA + NADH + H+ (R04737, EC 1.1.1.211, 1.1.1.35). Catalysed by 3-hydroxyacyl-CoA dehydrogenase: hadh (103143903); enoyl-CoA hydratase / 3-hydroxyacyl-CoA dehydrogenase / 3,2-trans-enoyl-CoA isomerase: ehhadh; enoyl-CoA hydratase / long-chain 3-hydroxyacyl-CoA dehydrogenase: hadhab.
Step 4: 3-Oxopalmitoyl-CoA <=> Tetradecanoyl-CoA + Acetyl-CoA. Tetradecanoyl-CoA + Acetyl-CoA <=> CoA + 3-Oxopalmitoyl-CoA (R03991, EC 2.3.1.16). Catalysed by acetyl-CoA acyltransferase 2: acaa2 (103145834); acetyl-CoA acyltransferase: hadhb (103155031); acetyl-CoA acyltransferase 1: acaa1 (103156444).
Step 5: Tetradecanoyl-CoA <=> trans-Tetradec-2-enoyl-CoA. Tetradecanoyl-CoA + FAD <=> trans-Tetradec-2-enoyl-CoA + FADH2 (R03990, EC 1.3.3.6, 1.3.8.7, 1.3.8.8, 1.3.8.9). Catalysed by acyl-CoA oxidase: acox3, acox1; acyl-CoA dehydrogenase: acadm; long-chain-acyl-CoA dehydrogenase: acadl; very long chain acyl-CoA dehydrogenase: acadvl.
Step 6: trans-Tetradec-2-enoyl-CoA <=> (S)-3-Hydroxytetradecanoyl-CoA. (S)-3-Hydroxytetradecanoyl-CoA <=> trans-Tetradec-2-enoyl-CoA + H2O (R04740, EC 4.2.1.17). Catalysed by enoyl-CoA hydratase: echs1; enoyl-CoA hydratase / 3-hydroxyacyl-CoA dehydrogenase / 3,2-trans-enoyl-CoA isomerase: ehhadh; enoyl-CoA hydratase / long-chain 3-hydroxyacyl-CoA dehydrogenase: hadhab.
Step 7: (S)-3-Hydroxytetradecanoyl-CoA <=> 3-Oxotetradecanoyl-CoA. (S)-3-Hydroxytetradecanoyl-CoA + NAD+ <=> 3-Oxotetradecanoyl-CoA + NADH (R04739, EC 1.1.1.211, 1.1.1.35). Catalysed by 3-hydroxyacyl-CoA dehydrogenase: hadh; enoyl-CoA hydratase / 3-hydroxyacyl-CoA dehydrogenase / 3,2-trans-enoyl-CoA isomerase: ehhadh; enoyl-CoA hydratase / long-chain 3-hydroxyacyl-CoA dehydrogenase: hadhab.
Step 8: 3-Oxotetradecanoyl-CoA <=> Lauroyl-CoA + Acetyl-CoA. Lauroyl-CoA + Acetyl-CoA <=> CoA + 3-Oxotetradecanoyl-CoA (R03858, EC 2.3.1.16). Catalysed by acetyl-CoA acyltransferase 2: acaa2; acetyl-CoA acyltransferase: hadhb; acetyl-CoA acyltransferase 1: acaa1.
Step 9: Lauroyl-CoA <=> 2-trans-Dodecenoyl-CoA. Lauroyl-CoA + FAD <=> 2-trans-Dodecenoyl-CoA + FADH2 (R03857, EC 1.3.3.6, 1.3.8.7, 1.3.8.8). Catalysed by acyl-CoA oxidase: acox3, acox1; acyl-CoA dehydrogenase: acadm; long-chain-acyl-CoA dehydrogenase: acadl.
Step 10: 2-trans-Dodecenoyl-CoA <=> (S)-3-Hydroxydodecanoyl-CoA. (S)-3-Hydroxydodecanoyl-CoA <=> 2-trans-Dodecenoyl-CoA + H2O (R04170, EC 4.2.1.17). Catalysed by enoyl-CoA hydratase: echs1; enoyl-CoA hydratase / 3-hydroxyacyl-CoA dehydrogenase / 3,2-trans-enoyl-CoA isomerase: ehhadh; enoyl-CoA hydratase / long-chain 3-hydroxyacyl-CoA dehydrogenase: hadhab.
Step 11: (S)-3-Hydroxydodecanoyl-CoA <=> 3-Oxododecanoyl-CoA. (S)-3-Hydroxydodecanoyl-CoA + NAD+ <=> 3-Oxododecanoyl-CoA + NADH + H+ (R04741, EC 1.1.1.211, 1.1.1.35). Catalysed by 3-hydroxyacyl-CoA dehydrogenase: hadh; enoyl-CoA hydratase / 3-hydroxyacyl-CoA dehydrogenase / 3,2-trans-enoyl-CoA isomerase: ehhadh; enoyl-CoA hydratase / long-chain 3-hydroxyacyl-CoA dehydrogenase: hadhab.
Step 12: 3-Oxododecanoyl-CoA <=> Decanoyl-CoA + Acetyl-CoA. Decanoyl-CoA + Acetyl-CoA <=> CoA + 3-Oxododecanoyl-CoA (R04742, EC 2.3.1.16). Catalysed by acetyl-CoA acyltransferase 2: acaa2; acetyl-CoA acyltransferase: hadhb; acetyl-CoA acyltransferase 1: acaa1.
Step 13: Decanoyl-CoA <=> trans-Dec-2-enoyl-CoA. Decanoyl-CoA + FAD <=> trans-Dec-2-enoyl-CoA + FADH2 (R04754, EC 1.3.3.6, 1.3.8.7, 1.3.8.8). Catalysed by acyl-CoA oxidase: acox3, acox1; acyl-CoA dehydrogenase: acadm; long-chain-acyl-CoA dehydrogenase: acadl.
Step 14: trans-Dec-2-enoyl-CoA <=> (S)-Hydroxydecanoyl-CoA. (S)-Hydroxydecanoyl-CoA <=> trans-Dec-2-enoyl-CoA + H2O (R04744, EC 4.2.1.17). Catalysed by enoyl-CoA hydratase: echs1; enoyl-CoA hydratase / 3-hydroxyacyl-CoA dehydrogenase / 3,2-trans-enoyl-CoA isomerase: ehhadh; enoyl-CoA hydratase / long-chain 3-hydroxyacyl-CoA dehydrogenase: hadhab.
Step 15: (S)-Hydroxydecanoyl-CoA <=> 3-Oxodecanoyl-CoA. (S)-Hydroxydecanoyl-CoA + NAD+ <=> 3-Oxodecanoyl-CoA + NADH + H+ (R04743, EC 1.1.1.211, 1.1.1.35). Catalysed by 3-hydroxyacyl-CoA dehydrogenase: hadh; enoyl-CoA hydratase / 3-hydroxyacyl-CoA dehydrogenase / 3,2-trans-enoyl-CoA isomerase: ehhadh; enoyl-CoA hydratase / long-chain 3-hydroxyacyl-CoA dehydrogenase: hadhab.
Step 16: 3-Oxodecanoyl-CoA <=> Octanoyl-CoA + Acetyl-CoA. Octanoyl-CoA + Acetyl-CoA <=> CoA + 3-Oxodecanoyl-CoA (R03778, EC 2.3.1.16). Catalysed by acetyl-CoA acyltransferase 2: acaa2; acetyl-CoA acyltransferase: hadhb; acetyl-CoA acyltransferase 1: acaa1.
Step 17: Octanoyl-CoA <=> trans-Oct-2-enoyl-CoA. Octanoyl-CoA + FAD <=> trans-Oct-2-enoyl-CoA + FADH2 (R03777, EC 1.3.3.6, 1.3.8.7, 1.3.8.8). Catalysed by acyl-CoA oxidase: acox3, acox1; acyl-CoA dehydrogenase: acadm; long-chain-acyl-CoA dehydrogenase: acadl.
Step 18: trans-Oct-2-enoyl-CoA <=> (S)-3-Hydroxyoctanoyl-CoA. (S)-3-Hydroxyoctanoyl-CoA <=> trans-Oct-2-enoyl-CoA + H2O (R04746, EC 4.2.1.17). Catalysed by enoyl-CoA hydratase: echs1; enoyl-CoA hydratase / 3-hydroxyacyl-CoA dehydrogenase / 3,2-trans-enoyl-CoA isomerase: ehhadh; enoyl-CoA hydratase / long-chain 3-hydroxyacyl-CoA dehydrogenase: hadhab.
Step 19: (S)-3-Hydroxyoctanoyl-CoA <=> 3-Oxooctanoyl-CoA. (S)-3-Hydroxyoctanoyl-CoA + NAD+ <=> 3-Oxooctanoyl-CoA + NADH + H+ (R04745, EC 1.1.1.211, 1.1.1.35). Catalysed by 3-hydroxyacyl-CoA dehydrogenase: hadh; enoyl-CoA hydratase / 3-hydroxyacyl-CoA dehydrogenase / 3,2-trans-enoyl-CoA isomerase: ehhadh; enoyl-CoA hydratase / long-chain 3-hydroxyacyl-CoA dehydrogenase: hadhab.
Step 20: 3-Oxooctanoyl-CoA <=> Hexanoyl-CoA + Acetyl-CoA. Hexanoyl-CoA + Acetyl-CoA <=> CoA + 3-Oxooctanoyl-CoA (R04747, EC 2.3.1.16). Catalysed by acetyl-CoA acyltransferase 2: acaa2; acetyl-CoA acyltransferase: hadhb; acetyl-CoA acyltransferase 1: acaa1.
Step 21: Hexanoyl-CoA <=> trans-Hex-2-enoyl-CoA. Hexanoyl-CoA + FAD <=> trans-Hex-2-enoyl-CoA + FADH2 (R04751, EC 1.3.3.6, 1.3.8.1, 1.3.8.5, 1.3.8.7, 1.3.8.8). Catalysed by acyl-CoA oxidase: acox3, acox1; butyryl-CoA dehydrogenase: acads (103156151); acyl-CoA dehydrogenase: acadm; long-chain-acyl-CoA dehydrogenase: acadl; short-chain 2-methylacyl-CoA dehydrogenase: acadsb (103150604).
Step 22: trans-Hex-2-enoyl-CoA <=> (S)-Hydroxyhexanoyl-CoA. (S)-Hydroxyhexanoyl-CoA <=> trans-Hex-2-enoyl-CoA + H2O (R04749, EC 4.2.1.17). Catalysed by enoyl-CoA hydratase: echs1; enoyl-CoA hydratase / 3-hydroxyacyl-CoA dehydrogenase / 3,2-trans-enoyl-CoA isomerase: ehhadh; enoyl-CoA hydratase / long-chain 3-hydroxyacyl-CoA dehydrogenase: hadhab.
Step 23: (S)-Hydroxyhexanoyl-CoA <=> 3-Oxohexanoyl-CoA. (S)-Hydroxyhexanoyl-CoA + NAD+ <=> 3-Oxohexanoyl-CoA + NADH + H+ (R04748, EC 1.1.1.211, 1.1.1.35). Catalysed by 3-hydroxyacyl-CoA dehydrogenase: hadh; enoyl-CoA hydratase / 3-hydroxyacyl-CoA dehydrogenase / 3,2-trans-enoyl-CoA isomerase: ehhadh; enoyl-CoA hydratase / long-chain 3-hydroxyacyl-CoA dehydrogenase: hadhab.
Step 24: 3-Oxohexanoyl-CoA <=> Butanoyl-CoA + Acetyl-CoA. Acetyl-CoA + Butanoyl-CoA <=> CoA + 3-Oxohexanoyl-CoA (R01177, EC 2.3.1.16, 2.3.1.9). Catalysed by acetyl-CoA C-acetyltransferase: 103129772, 103129773, acat2 (103134469); acetyl-CoA acyltransferase 2: acaa2; acetyl-CoA acyltransferase: hadhb; acetyl-CoA acyltransferase 1: acaa1.
Step 25: Butanoyl-CoA <=> Crotonoyl-CoA. Butanoyl-CoA + FAD <=> FADH2 + Crotonoyl-CoA (R01175, EC 1.3.3.6, 1.3.8.1, 1.3.8.7). Catalysed by acyl-CoA oxidase: acox3, acox1; butyryl-CoA dehydrogenase: acads; acyl-CoA dehydrogenase: acadm; short-chain 2-methylacyl-CoA dehydrogenase: acadsb.
Step 26: Crotonoyl-CoA <=> (S)-3-Hydroxybutanoyl-CoA. (S)-3-Hydroxybutanoyl-CoA <=> Crotonoyl-CoA + H2O (R03026, EC 4.2.1.17). Catalysed by enoyl-CoA hydratase: echs1; enoyl-CoA hydratase / 3-hydroxyacyl-CoA dehydrogenase / 3,2-trans-enoyl-CoA isomerase: ehhadh; enoyl-CoA hydratase / long-chain 3-hydroxyacyl-CoA dehydrogenase: hadhab.
Step 27: (S)-3-Hydroxybutanoyl-CoA <=> Acetoacetyl-CoA. (S)-3-Hydroxybutanoyl-CoA + NAD+ <=> Acetoacetyl-CoA + NADH + H+ (R01975, EC 1.1.1.35). Catalysed by 3-hydroxyacyl-CoA dehydrogenase: hadh; enoyl-CoA hydratase / 3-hydroxyacyl-CoA dehydrogenase / 3,2-trans-enoyl-CoA isomerase: ehhadh.
Step 28: Acetoacetyl-CoA <=> Acetyl-CoA. 2 Acetyl-CoA <=> CoA + Acetoacetyl-CoA (R00238, EC 2.3.1.16, 2.3.1.9). Catalysed by acetyl-CoA C-acetyltransferase: 103129772, 103129773, acat2; acetyl-CoA acyltransferase 2: acaa2; acetyl-CoA acyltransferase: hadhb; acetyl-CoA acyltransferase 1: acaa1.

[Fatty acid elongation in mitochondria (module M00085, complete in this genome)]
Step 1: Acyl-CoA + Acetyl-CoA => 3-Oxoacyl-CoA. Acyl-CoA + Acetyl-CoA <=> CoA + 3-Oxoacyl-CoA (R00391, EC 2.3.1.16). Catalysed by acetyl-CoA acyltransferase 2: acaa2; acetyl-CoA acyltransferase: hadhb.
Step 2: 3-Oxoacyl-CoA => (3S)-3-Hydroxyacyl-CoA. (3S)-3-Hydroxyacyl-CoA + NAD+ <=> 3-Oxoacyl-CoA + NADH + H+ (R01778, EC 1.1.1.211, 1.1.1.35). Catalysed by 3-hydroxyacyl-CoA dehydrogenase: hadh; enoyl-CoA hydratase / long-chain 3-hydroxyacyl-CoA dehydrogenase: hadhab.
Step 3: (3S)-3-Hydroxyacyl-CoA => trans-2,3-Dehydroacyl-CoA. (3S)-3-Hydroxyacyl-CoA <=> trans-2,3-Dehydroacyl-CoA + H2O (R02685, EC 4.2.1.17). Catalysed by enoyl-CoA hydratase: echs1; enoyl-CoA hydratase / long-chain 3-hydroxyacyl-CoA dehydrogenase: hadhab.
Step 4: trans-2,3-Dehydroacyl-CoA => Acyl-CoA. Acyl-CoA + NADP+ <=> trans-2,3-Dehydroacyl-CoA + NADPH + H+ (R07162, EC 1.3.1.38). Catalysed by mitochondrial enoyl-[acyl-carrier protein] reductase / trans-2-enoyl-CoA reductase: mecr.
Step 5: From the substrate of step 1: Butanoyl-CoA + Acetyl-CoA <=> 3-Oxohexanoyl-CoA. Reaction R01177 (103129772, 103129773, acat2, acaa2, hadhb, acaa1), as in step 24 of module M00087.
Step 6: 3-Oxohexanoyl-CoA <=> (S)-Hydroxyhexanoyl-CoA. Reaction R04748 (hadh, ehhadh, hadhab), as in step 23 of module M00087.
Step 7: (S)-Hydroxyhexanoyl-CoA <=> trans-Hex-2-enoyl-CoA. Reaction R04749 (echs1, ehhadh, hadhab), as in step 22 of module M00087.
Step 8: trans-Hex-2-enoyl-CoA <=> Hexanoyl-CoA. trans-Hex-2-enoyl-CoA + NADPH + H+ <=> Hexanoyl-CoA + NADP+ (R06985, EC 1.3.1.38). Catalysed by mitochondrial enoyl-[acyl-carrier protein] reductase / trans-2-enoyl-CoA reductase: mecr.
Step 9: Hexanoyl-CoA + Acetyl-CoA <=> 3-Oxooctanoyl-CoA. Reaction R04747 (acaa2, hadhb, acaa1), as in step 20 of module M00087.
Step 10: 3-Oxooctanoyl-CoA <=> (S)-3-Hydroxyoctanoyl-CoA. Reaction R04745 (hadh, ehhadh, hadhab), as in step 19 of module M00087.
Step 11: (S)-3-Hydroxyoctanoyl-CoA <=> trans-Oct-2-enoyl-CoA. Reaction R04746 (echs1, ehhadh, hadhab), as in step 18 of module M00087.
Step 12: trans-Oct-2-enoyl-CoA <=> Octanoyl-CoA. Octanoyl-CoA + NADP+ <=> trans-Oct-2-enoyl-CoA + NADPH + H+ (R03776, EC 1.3.1.38). Catalysed by mitochondrial enoyl-[acyl-carrier protein] reductase / trans-2-enoyl-CoA reductase: mecr.
Step 13: Octanoyl-CoA + Acetyl-CoA <=> 3-Oxodecanoyl-CoA. Reaction R03778 (acaa2, hadhb, acaa1), as in step 16 of module M00087.
Step 14: 3-Oxodecanoyl-CoA <=> (S)-Hydroxydecanoyl-CoA. Reaction R04743 (hadh, ehhadh, hadhab), as in step 15 of module M00087.
Step 15: (S)-Hydroxydecanoyl-CoA <=> trans-Dec-2-enoyl-CoA. Reaction R04744 (echs1, ehhadh, hadhab), as in step 14 of module M00087.
Step 16: trans-Dec-2-enoyl-CoA <=> Decanoyl-CoA. Decanoyl-CoA + NADP+ <=> trans-Dec-2-enoyl-CoA + NADPH + H+ (R04753, EC 1.3.1.38). Catalysed by mitochondrial enoyl-[acyl-carrier protein] reductase / trans-2-enoyl-CoA reductase: mecr.
Step 17: Decanoyl-CoA + Acetyl-CoA <=> 3-Oxododecanoyl-CoA. Reaction R04742 (acaa2, hadhb, acaa1), as in step 12 of module M00087.
Step 18: 3-Oxododecanoyl-CoA <=> (S)-3-Hydroxydodecanoyl-CoA. Reaction R04741 (hadh, ehhadh, hadhab), as in step 11 of module M00087.
Step 19: (S)-3-Hydroxydodecanoyl-CoA <=> 2-trans-Dodecenoyl-CoA. Reaction R04170 (echs1, ehhadh, hadhab), as in step 10 of module M00087.
Step 20: 2-trans-Dodecenoyl-CoA <=> Lauroyl-CoA. Lauroyl-CoA + NADP+ <=> 2-trans-Dodecenoyl-CoA + NADPH + H+ (R03856, EC 1.3.1.38). Catalysed by mitochondrial enoyl-[acyl-carrier protein] reductase / trans-2-enoyl-CoA reductase: mecr.
Step 21: Lauroyl-CoA + Acetyl-CoA <=> 3-Oxotetradecanoyl-CoA. Reaction R03858 (acaa2, hadhb, acaa1), as in step 8 of module M00087.
Step 22: 3-Oxotetradecanoyl-CoA <=> (S)-3-Hydroxytetradecanoyl-CoA. Reaction R04739 (hadh, ehhadh, hadhab), as in step 7 of module M00087.
Step 23: (S)-3-Hydroxytetradecanoyl-CoA <=> trans-Tetradec-2-enoyl-CoA. Reaction R04740 (echs1, ehhadh, hadhab), as in step 6 of module M00087.
Step 24: trans-Tetradec-2-enoyl-CoA <=> Tetradecanoyl-CoA. Tetradecanoyl-CoA + NADP+ <=> trans-Tetradec-2-enoyl-CoA + NADPH + H+ (R03989, EC 1.3.1.38). Catalysed by mitochondrial enoyl-[acyl-carrier protein] reductase / trans-2-enoyl-CoA reductase: mecr.
Step 25: Tetradecanoyl-CoA + Acetyl-CoA <=> 3-Oxopalmitoyl-CoA. Reaction R03991 (acaa2, hadhb, acaa1), as in step 4 of module M00087.
Step 26: 3-Oxopalmitoyl-CoA <=> (S)-3-Hydroxyhexadecanoyl-CoA. Reaction R04737 (hadh, ehhadh, hadhab), as in step 3 of module M00087.
Step 27: (S)-3-Hydroxyhexadecanoyl-CoA <=> trans-Hexadec-2-enoyl-CoA. Reaction R04738 (echs1, ehhadh, hadhab), as in step 2 of module M00087.
Step 28: trans-Hexadec-2-enoyl-CoA <=> Palmitoyl-CoA. Palmitoyl-CoA + NADP+ <=> trans-Hexadec-2-enoyl-CoA + NADPH + H+ (R01278, EC 1.3.1.38). Catalysed by mitochondrial enoyl-[acyl-carrier protein] reductase / trans-2-enoyl-CoA reductase: mecr.

[Cholesterol biosynthesis, FPP => cholesterol (module M00101, complete in this genome)]
Step 1: trans,trans-Farnesyl diphosphate <=> Presqualene diphosphate. 2 trans,trans-Farnesyl diphosphate <=> Diphosphate + Presqualene diphosphate (R00702, EC 2.5.1.21). Catalysed by farnesyl-diphosphate farnesyltransferase: fdft1 (103138606).
Step 2: Presqualene diphosphate <=> Squalene. Presqualene diphosphate + NADPH + H+ <=> Diphosphate + Squalene + NADP+ (R02872, EC 2.5.1.21). Catalysed by farnesyl-diphosphate farnesyltransferase: fdft1.
Step 3: Squalene <=> (S)-2,3-Epoxysqualene. Squalene + Oxygen + [Reduced NADPH---hemoprotein reductase] <=> (S)-2,3-Epoxysqualene + [Oxidized NADPH---hemoprotein reductase] + H2O (R02874, EC 1.14.14.17). Catalysed by squalene monooxygenase: sqlea (103137007).
Step 4: (S)-2,3-Epoxysqualene <=> Lanosterol (R03199, EC 5.4.99.7). Catalysed by lanosterol synthase: lss (103138128).
Step 5: Lanosterol <=> 4,4-Dimethyl-5alpha-cholesta-8,14,24-trien-3beta-ol. Lanosterol + 3 [Reduced NADPH---hemoprotein reductase] + 3 Oxygen <=> 4,4-Dimethyl-5alpha-cholesta-8,14,24-trien-3beta-ol + Formate + 3 [Oxidized NADPH---hemoprotein reductase] + 4 H2O (R05640, EC 1.14.14.154). Catalysed by sterol 14alpha-demethylase: cyp51a1 (103146847).
Step 6: 4,4-Dimethyl-5alpha-cholesta-8,14,24-trien-3beta-ol <=> 14-Demethyllanosterol. 14-Demethyllanosterol + NADP+ <=> 4,4-Dimethyl-5alpha-cholesta-8,14,24-trien-3beta-ol + NADPH + H+ (R05639, EC 1.3.1.70). Catalysed by Delta14-sterol reductase: tm7sf2 (103133891).
Step 7: 14-Demethyllanosterol <=> 4alpha-Methylzymosterol-4-carboxylate. 14-Demethyllanosterol + 6 Ferrocytochrome b5 + 3 Oxygen + 6 H+ <=> 4alpha-Methylzymosterol-4-carboxylate + 6 Ferricytochrome b5 + 4 H2O (R07509, EC 1.14.18.9). Catalysed by methylsterol monooxygenase: msmo1 (103136389).
Step 8: 4alpha-Methylzymosterol-4-carboxylate <=> 3-Keto-4-methylzymosterol. 4alpha-Methylzymosterol-4-carboxylate + NADP+ <=> 3-Keto-4-methylzymosterol + NADPH + H+ + CO2 (R07494, EC 1.1.1.170). Catalysed by sterol-4alpha-carboxylate 3-dehydrogenase (decarboxylating): nsdhl (103135633).
Step 9: 3-Keto-4-methylzymosterol <=> 4alpha-Methylzymosterol. 3-Keto-4-methylzymosterol + NADPH + H+ <=> 4alpha-Methylzymosterol + NADP+ (R07495, EC 1.1.1.270). Catalysed by 17beta-estradiol 17-dehydrogenase / 3beta-hydroxysteroid 3-dehydrogenase: 103139996, hsd17b7 (103155178).
Step 10: 4alpha-Methylzymosterol <=> 4alpha-Carboxy-5alpha-cholesta-8,24-dien-3beta-ol. 4alpha-Methylzymosterol + 6 Ferrocytochrome b5 + 3 Oxygen + 6 H+ <=> 4alpha-Carboxy-5alpha-cholesta-8,24-dien-3beta-ol + 6 Ferricytochrome b5 + 4 H2O (R12403, EC 1.14.18.9). Catalysed by methylsterol monooxygenase: msmo1.
Step 11: 4alpha-Carboxy-5alpha-cholesta-8,24-dien-3beta-ol <=> Zymosterone. 4alpha-Carboxy-5alpha-cholesta-8,24-dien-3beta-ol + NADP+ <=> Zymosterone + NADPH + H+ + CO2 (R12404, EC 1.1.1.170). Catalysed by sterol-4alpha-carboxylate 3-dehydrogenase (decarboxylating): nsdhl.
Step 12: Zymosterone <=> Zymosterol. Zymosterone + NADPH + H+ <=> Zymosterol + NADP+ (R12405, EC 1.1.1.270). Catalysed by 17beta-estradiol 17-dehydrogenase / 3beta-hydroxysteroid 3-dehydrogenase: 103139996, hsd17b7.
Step 13: Zymosterol <=> 5alpha-Cholest-8-en-3beta-ol. Zymosterol + NADPH + H+ <=> 5alpha-Cholest-8-en-3beta-ol + NADP+ (R07498, EC 1.3.1.72). Catalysed by Delta24-sterol reductase: dhcr24 (103137075).
Step 14: 5alpha-Cholest-8-en-3beta-ol <=> Lathosterol. Lathosterol <=> 5alpha-Cholest-8-en-3beta-ol (R03353, EC 5.3.3.5). Catalysed by cholestenol Delta-isomerase: ebp (103149608).
Step 15: Lathosterol <=> 7-Dehydrocholesterol. Lathosterol + 2 Ferrocytochrome b5 + Oxygen + 2 H+ <=> 7-Dehydrocholesterol + 2 Ferricytochrome b5 + 2 H2O (R07215, EC 1.14.19.20). Catalysed by Delta7-sterol 5-desaturase: sc5d (103145520).
Step 16: 7-Dehydrocholesterol <=> Cholesterol. Cholesterol + NAD+ <=> 7-Dehydrocholesterol + NADH + H+ (R01451, EC 1.3.1.21). Catalysed by 7-dehydrocholesterol reductase: dhcr7 (103143972). Alternatively: Cholesterol + NADP+ <=> 7-Dehydrocholesterol + NADPH + H+ (R01456, EC 1.3.1.21). Catalysed by 7-dehydrocholesterol reductase: dhcr7.

[Citrate cycle (TCA cycle, Krebs cycle) (module M00009, complete in this genome)]
Step 1: Acetyl-CoA + Oxaloacetate <=> Citrate. Citrate + CoA <=> Acetyl-CoA + H2O + Oxaloacetate (R00351, EC 2.3.3.1). Catalysed by citrate synthase: cs (103139138).
Step 2: Citrate <=> Isocitrate. Citrate <=> cis-Aconitate + H2O (R01325, EC 4.2.1.3). Catalysed by aconitate hydratase: aco1 (103132151), aco2 (103143296), aco2 (103153419). Then: Isocitrate <=> cis-Aconitate + H2O (R01900, EC 4.2.1.3). Catalysed by aconitate hydratase: aco1, aco2. Alternatively: Citrate <=> Isocitrate (R01324, EC 4.2.1.3). Catalysed by aconitate hydratase: aco1, aco2.
Step 3: Isocitrate <=> 2-Oxoglutarate. Isocitrate + NADP+ <=> Oxalosuccinate + NADPH + H+ (R01899, EC 1.1.1.42). Catalysed by isocitrate dehydrogenase: 103135997, idh2 (103147849), idh1 (103156578). Then: Oxalosuccinate <=> 2-Oxoglutarate + CO2 (R00268, EC 1.1.1.42). Catalysed by isocitrate dehydrogenase: 103135997, idh2, idh1. Alternatively: Isocitrate + NADP+ <=> 2-Oxoglutarate + CO2 + NADPH + H+ (R00267, EC 1.1.1.42). Catalysed by isocitrate dehydrogenase: 103135997, idh2, idh1. Alternatively: Isocitrate + NAD+ <=> 2-Oxoglutarate + CO2 + NADH + H+ (R00709, EC 1.1.1.41). Catalysed by isocitrate dehydrogenase (NAD+): 103129407, idh3b (103139599), idh3g (103141159), idh3a (103141234).
